Dioxin degradation in Anaerolinea thermophila (strain DSM 14523 / JCM 11388 / NBRC 100420 / UNI-1)
Subsystem of Path2Models BMID000000140949, a genome-scale metabolic model of Anaerolinea thermophila (strain DSM 14523 / JCM 11388 / NBRC 100420 / UNI-1). It holds 6 reactions and 2 genes.
The model assigns no subsystems; reactions are grouped by the KEGG pathway of their KEGG reaction, so a group may be only a fragment of its pathway. Arrows are two-way because the pipeline did not curate directions.

1. biphenyl,NADH2:oxygen oxidoreductase (2,3-hydroxylating) (MNXR6788_i), EC 1.14.12.18
   H(+) + NADH(2-) + biphenyl + dioxygen <=> (1S,2R)-3-phenylcyclohexa-3,5-diene-1,2-diol + NAD(+)  (intracellular)
   Genes: ANT_17920
   KEGG R05263

2. biphenyl,NADH:oxygen oxidoreductase (2,3-hydroxylating) (MNXR15995_i), EC 1.14.12.18
   H(+) + biphenyl + dioxygen + NADPH <=> (1S,2R)-3-phenylcyclohexa-3,5-diene-1,2-diol + NADP(+)  (intracellular)
   Genes: ANT_17920
   KEGG R05264

3. R05262 (MNXR15994_i), EC 1.14.12.18
   H(+) + dioxygen + NADPH + 4-chlorobiphenyl <=> NADP(+) + (1S,2R)-3-(4-chlorophenyl)cyclohexa-3,5-diene-1,2-diol  (intracellular)
   Genes: ANT_17920
   KEGG R05262

4. biphenyl,NADH:oxygen oxidoreductase (2,3-hydroxylating) (MNXR15993_i), EC 1.14.12.18
   H(+) + NADH(2-) + dioxygen + 4-chlorobiphenyl <=> (1S,2R)-3-(4-chlorophenyl)cyclohexa-3,5-diene-1,2-diol + NAD(+)  (intracellular)
   Genes: ANT_17920
   KEGG R05261

5. acetaldehyde:NAD+ oxidoreductase (CoA-acetylating) (MNXR353_i), EC 1.2.1.10
   H(+) + NADH(2-) + acetyl-CoA(4-) <=> CoA + acetaldehyde + NAD(+)  (intracellular)
   Genes: MetaCyc_GH0F_211_MONOMER
   KEGG R00228

6. 4-Oxalocrotonate carboxy-lyase (MNXR59375_i), EC 4.1.1.77
   H(+) + (3E)-2-oxohex-3-enedioate <=> CO(2) + 2-Hydroxy-2,4-pentadienoate  (intracellular)
   KEGG R02602